Transport in Anaerosalibacter massiliensis
Subsystem of EMBL GEMs Anaerosalibacter massiliensis, a genome-scale metabolic model of Anaerosalibacter massiliensis. It holds 69 reactions and 87 genes.
The model file names no subsystems; reactions are grouped by the subsystem or pathway that their identifiers have in BiGG, VMH, KEGG or MetaCyc, so a group may be only a fragment of its pathway.

- H+ [extracellular space] + 2 Hydroxymethyl phenol [extracellular space] ⇌ H+ [cytosol] + 2 Hydroxymethyl phenol [cytosol]. 2  hydroxymethyl phenol transport inout via proton symport, no gene assigned.
- H+ [extracellular space] + 2-Phosphoglycolate [extracellular space] ⇌ 2-Phosphoglycolate [cytosol] + H+ [cytosol]. 2 Phosphoglycolate transport inout via proton symport, no gene assigned.
- 3'-AMP [extracellular space] + H+ [extracellular space] ⇌ H+ [cytosol] + 3'-AMP [cytosol]. 3  AMP transport inout via proton symport, no gene assigned.
- 3'-cmp [extracellular space] + H+ [extracellular space] ⇌ H+ [cytosol] + 3'-cmp [cytosol]. 3  CMP transport in via proton symport, no gene assigned.
- 3'-GMP [extracellular space] + H+ [extracellular space] ⇌ H+ [cytosol] + 3'-GMP [cytosol]. Guanosine 3  phsophate transport inout via proton symport, no gene assigned.
- 3'-UMP [extracellular space] + H+ [extracellular space] ⇌ H+ [cytosol] + 3'-UMP [cytosol]. 3  UMP transport in via proton symport, no gene assigned.
- 5-Methylthio-D-ribose [extracellular space] + H+ [extracellular space] ⇌ 5-Methylthio-D-ribose [cytosol] + H+ [cytosol]. 5 Methylthio D ribose transport inout via proton symport, no gene assigned.
- 4-Aminobenzoate [extracellular space] ⇌ 4-Aminobenzoate [cytosol]. 4 aminobenzoate extracellular to cytosol, no gene assigned.
- Phosphoenolpyruvate [cytosol] + N-Acetyl-D-glucosamine [extracellular space] → N-Acetyl-D-glucosamine 6-phosphate [cytosol] + Pyruvate [cytosol]. N-Acetyl-D-glucosamine transport via PEP:Pyr PTS, encoded by WP_042678444.1 and WP_042681423.1 and WP_042683010.1.
- Phosphoenolpyruvate [cytosol] + Arbutin [extracellular space] → Arbutin 6-phosphate [cytosol] + Pyruvate [cytosol]. Arbutin transport via PEPPyr PTS, no gene assigned.
- ATP [cytosol] + Cadmium [cytosol] + H2O [cytosol] → ADP [cytosol] + H+ [cytosol] + Phosphate [cytosol] + Cadmium [extracellular space]. Cadmium transport out via ABC system (EC 3.6.3.46), encoded by WP_042680047.1.
- Phosphoenolpyruvate [cytosol] + Cellobiose [extracellular space] → Pyruvate [periplasm] + 6pgg c [cytosol]. Cellobiose transport via PEP:Pyr PTS, encoded by WP_042683277.1 or WP_042683445.1.
- H+ [extracellular space] + L-Citrulline [extracellular space] ⇌ L-Citrulline [cytosol] + H+ [cytosol]. Citrulline reversible transport via proton symport, no gene assigned.
- Citrate [extracellular space] + H+ [extracellular space] + Nickel [extracellular space] → Citrate [cytosol] + H+ [cytosol] + Nickel [cytosol]. Citrate transport in via Ni complex, no gene assigned.
- ATP [cytosol] + H2O [cytosol] + Co2+ [extracellular space] → ADP [cytosol] + Co2+ [cytosol] + H+ [cytosol] + Phosphate [cytosol]. Cobalt transport via ABC system, encoded by (WP_042679504.1 and WP_042679506.1 and WP_042679508.1) or (WP_042680340.1 and WP_042680342.1 and WP_042680343.1).
- H+ [extracellular space] + Chromate [cytosol] → H+ [cytosol] + Chromate [extracellular space]. Chromate transport out via proton antiport, encoded by WP_042678760.1.
- ATP [cytosol] + Cu2+ [cytosol] + H2O [cytosol] → ADP [cytosol] + H+ [cytosol] + Phosphate [cytosol] + Cu2+ [extracellular space]. Copper export via ATPase (EC 3.6.3.4), encoded by WP_042679269.1.
- D-Alanine [extracellular space] + H+ [extracellular space] ⇌ D-Alanine [cytosol] + H+ [cytosol]. D-alanine transport via proton symport, encoded by WP_042679052.1 or WP_042680398.1 or WP_042682839.1 or WP_042683393.1.
- Dodecanoate (n-C12:0) [periplasm] + H+ [periplasm] → Dodecanoate (n-C12:0) [cytosol] + H+ [cytosol]. Dodecanoate transport via proton symport, no gene assigned.
- ATP [cytosol] + H2O [cytosol] + Cys-Gly [extracellular space] → ADP [cytosol] + Cys-Gly [cytosol] + H+ [cytosol] + Phosphate [cytosol]. Dipeptide transport via ABC system  cgly, encoded by WP_042680823.1 and WP_042680826.1 and WP_042680828.1 and WP_042680832.1.
- H+ [extracellular space] + D-Serine [extracellular space] ⇌ H+ [cytosol] + D-Serine [cytosol]. D-serine transport via proton symport, encoded by WP_042680398.1.
- Ethanolamine [extracellular space] + H+ [extracellular space] → Ethanolamine [cytosol] + H+ [cytosol]. Ethanolamine transport inout via proton symport, encoded by WP_042680583.1.
- ATP [cytosol] + H2O [cytosol] + Fe2+ [extracellular space] → ADP [cytosol] + Fe2+ [cytosol] + H+ [cytosol] + Phosphate [cytosol]. Iron (II) transport via ABC system, encoded by WP_042678430.1 or WP_042680988.1 or (WP_042678546.1 and WP_042679273.1) or (WP_042679271.1 and WP_042679275.1).
- ATP [cytosol] + H2O [cytosol] + Fe3+ [extracellular space] → ADP [cytosol] + Fe3+ [cytosol] + H+ [cytosol] + Phosphate [cytosol]. Iron (III) transport via ABC system (EC 3.6.3.30), encoded by (WP_042678795.1 and WP_042680270.1 and WP_050069786.1) or (WP_042678795.1 and WP_042681331.1 and WP_050069786.1) or (WP_042680270.1 and WP_042681333.1 and WP_050069786.1) or (WP_042681331.1 and WP_042681333.1 and WP_050069786.1).
- Formate [extracellular space] + H+ [extracellular space] → Formate [cytosol] + H+ [cytosol]. Formate transport in via proton symport, encoded by WP_050069704.1.
- Phosphoenolpyruvate [cytosol] + D-Fructose [extracellular space] → D-Fructose 1-phosphate [cytosol] + Pyruvate [cytosol]. D-fructose transport via PEP:Pyr PTS, encoded by WP_042679319.1 or (WP_042680910.1 and WP_042680912.1) or (WP_042678444.1 and WP_042679248.1 and WP_042683010.1).
- Fumarate [extracellular space] + H+ [extracellular space] ⇌ Fumarate [cytosol] + H+ [cytosol]. Fumarate reversible transport via symport, encoded by WP_042678429.1.
- Phosphoenolpyruvate [cytosol] + Galactitol [extracellular space] → Galactitol 1-phosphate [cytosol] + Pyruvate [cytosol]. Galactitol transport via PEP:Pyr PTS, encoded by WP_042679646.1 and WP_042683388.1 and WP_042683389.1.
- Phosphoenolpyruvate [cytosol] + D-Glucose [extracellular space] → D-Glucose 6-phosphate [cytosol] + Pyruvate [cytosol]. D-glucose transport via PEP:Pyr PTS, encoded by WP_042678444.1 and WP_042681425.1 and WP_042683010.1.
- ATP [cytosol] + H2O [cytosol] + L-Glutamine [extracellular space] → ADP [cytosol] + L-Glutamine [cytosol] + H+ [cytosol] + Phosphate [cytosol]. L-glutamine transport via ABC system (EC 3.6.3.21), encoded by WP_042678879.1 and WP_042678881.1 and WP_081915148.1.
- ATP [cytosol] + H2O [cytosol] + L-Glutamate [extracellular space] → ADP [cytosol] + L-Glutamate [cytosol] + H+ [cytosol] + Phosphate [cytosol]. L-glutamate transport via ABC system (EC 3.6.3.21), encoded by WP_042681281.1 and WP_042681283.1.
- L-Glutamate [extracellular space] + H+ [extracellular space] ⇌ L-Glutamate [cytosol] + H+ [cytosol]. L glutamate transport via proton symport  reversible, encoded by WP_042682197.1.
- L-Glutamate [extracellular space] + Sodium [extracellular space] → L-Glutamate [cytosol] + Sodium [cytosol]. Na+/glutamate symport, encoded by WP_042682197.1.
- Glycine betaine [extracellular space] + H+ [extracellular space] ⇌ Glycine betaine [cytosol] + H+ [cytosol]. Glycine betaine transport via proton symport, reversible, encoded by WP_042681260.1.
- Glycerol [extracellular space] → Glycerol [cytosol]. Glycerol transport via uniport (facilitated diffusion), encoded by WP_042681195.1.
- H+ [periplasm] + Hexadecanoate (n-C16:0) [periplasm] → H+ [cytosol] + Hexadecanoate (n-C16:0) [cytosol]. Hexadecanoate transport via proton symport, no gene assigned.
- H+ [extracellular space] + L-Histidine [extracellular space] ⇌ H+ [cytosol] + L-Histidine [cytosol]. L histidine reversible transport via proton symport, no gene assigned.
- H+ [extracellular space] + Hydroquinone [extracellular space] ⇌ H+ [cytosol] + Hydroquinone [cytosol]. Hydroquinone transport inout via proton symport, no gene assigned.
- Indole 3 acetaldehyde [cytosol] ⇌ Indole 3 acetaldehyde [extracellular space]. Indoleacetaldehyde transport  extracellular, no gene assigned.
- H+ [extracellular space] + L-Isoleucine [extracellular space] ⇌ H+ [cytosol] + L-Isoleucine [cytosol]. L isoleucine reversible transport via proton symport, encoded by WP_042678611.1 or WP_042683187.1.
- H+ [extracellular space] + Myo-Inositol [extracellular space] ⇌ H+ [cytosol] + Myo-Inositol [cytosol]. Inositol transport in via proton symport, no gene assigned.
- Phosphoenolpyruvate [cytosol] + Lactose [extracellular space] → Pyruvate [cytosol] + Lactose-6-phosphate [cytosol]. Lactose transport via PEP:Pyr PTS, no gene assigned.
- H+ [extracellular space] + L-Leucine [extracellular space] ⇌ H+ [cytosol] + L-Leucine [cytosol]. L leucine reversible transport via proton symport, encoded by WP_042678611.1 or WP_042683187.1.
- L-Lactate [cytosol] + Sodium [cytosol] + 2 H+ [extracellular space] + L-Malate [extracellular space] → 2 H+ [cytosol] + L-Malate [cytosol] + L-Lactate [extracellular space] + Sodium [extracellular space]. Malate HNa lactate antiporter, encoded by WP_042680934.1.
- H+ [extracellular space] + L-Malate [extracellular space] ⇌ H+ [cytosol] + L-Malate [cytosol]. L malate reversible transport via proton symport, encoded by WP_042678429.1.
- ATP [cytosol] + H2O [cytosol] + Maltose [extracellular space] → ADP [cytosol] + H+ [cytosol] + Maltose [cytosol] + Phosphate [cytosol]. Maltose transport via ABC system (EC 3.6.3.19), no gene assigned.
- Phosphoenolpyruvate [cytosol] + D-Mannose [extracellular space] → D-Mannose 6-phosphate [cytosol] + Pyruvate [cytosol]. D-mannose transport via PEP:Pyr PTS, encoded by WP_042680912.1 or (WP_042678444.1 and WP_042680912.1 and WP_042683010.1).
- ATP [cytosol] + H2O [cytosol] + L-Methionine [extracellular space] → ADP [cytosol] + H+ [cytosol] + L-Methionine [cytosol] + Phosphate [cytosol]. L-methionine transport via ABC system, encoded by WP_042683222.1 and WP_042683223.1 and WP_042683224.1.
- ATP [cytosol] + H2O [cytosol] + L methionine R oxide [extracellular space] → ADP [cytosol] + H+ [cytosol] + Phosphate [cytosol] + L methionine R oxide [cytosol]. L methionine R oxide transport via ABC system, encoded by WP_042683222.1 and WP_042683223.1 and WP_042683224.1.
- Magnesium [extracellular space] → Magnesium [cytosol]. Magnesium transport in/out via permease (no H+), encoded by WP_042679021.1.
- ATP [cytosol] + H2O [cytosol] + Mn2+ [extracellular space] → ADP [cytosol] + H+ [cytosol] + Mn2+ [cytosol] + Phosphate [cytosol]. Manganese transport via ABC system (EC 3.6.3.35), encoded by WP_042680738.1 and WP_042680740.1 and WP_042680742.1 and WP_042680744.1.
- Phosphoenolpyruvate [cytosol] + D-Mannitol [extracellular space] → D-Mannitol 1-phosphate [cytosol] + Pyruvate [cytosol]. Mannitol transport via PEP:Pyr PTS, encoded by WP_042678444.1 and WP_042683010.1 and WP_081915181.1.
- Sodium [cytosol] + 2 H+ [extracellular space] → 2 H+ [cytosol] + Sodium [extracellular space]. Sodium proton antiporter (H:NA is 2), encoded by WP_042678799.1.
- H+ [periplasm] + Octadecanoate (n-C18:0) [periplasm] → H+ [cytosol] + Octadecanoate (n-C18:0) [cytosol]. Octadecanoate transport via proton symport, no gene assigned.
- H+ [periplasm] + Octadecenoate (n-C18:1) [periplasm] → H+ [cytosol] + Octadecenoate (n-C18:1) [cytosol]. Octadecenoate transport via proton symport, no gene assigned.
- H+ [extracellular space] + Phenylacetic acid [extracellular space] ⇌ H+ [cytosol] + Phenylacetic acid [cytosol]. PACt2r, no gene assigned.
- ATP [cytosol] + H2O [cytosol] + Phosphate [extracellular space] → ADP [cytosol] + H+ [cytosol] + 2 Phosphate [cytosol]. Phosphate transport via ABC system (EC 3.6.3.27), encoded by WP_042681464.1 or (WP_042681458.1 and WP_042681460.1 and WP_042681462.1 and WP_042681464.1).
- 3 Sodium [extracellular space] + Phosphate [extracellular space] → 3 Sodium [cytosol] + Phosphate [cytosol]. Phosphate transport in/out via three Na+ symporter, encoded by WP_042680262.1.
- ATP [cytosol] + H2O [cytosol] + D-Ribose [extracellular space] → ADP [cytosol] + H+ [cytosol] + Phosphate [cytosol] + D-Ribose [cytosol]. D-ribose transport via ABC system (EC 3.6.3.17), encoded by WP_042680307.1 and WP_042680309.1 and WP_042680313.1 and WP_075052113.1.
- H+ [extracellular space] + Riboflavin [extracellular space] → H+ [cytosol] + Riboflavin [cytosol]. Riboflavin transport in via proton symport, encoded by WP_042678667.1.
- 3 H+ [cytosol] + NAD+ [cytosol] + Ferredoxin (reduced form 4:2) [cytosol] → NADH [cytosol] + 2 H+ [extracellular space] + Ferredoxin (oxidized form 4:2) [cytosol]. Ferredoxin:NAD oxidoreductase ( 2 protons traslocation), encoded by WP_042681094.1 and WP_042681096.1 and WP_042681098.1 and WP_042681100.1 and WP_042681102.1 and WP_042681104.1.
- Sulfur [extracellular space] ⇌ Sulfur [cytosol]. Sulfur diffusion, spontaneous (no gene).
- Phosphoenolpyruvate [cytosol] + Sucrose [extracellular space] → Pyruvate [cytosol] + Sucrose 6-phosphate [cytosol]. Sucrose transport via PEP:Pyr PTS, encoded by WP_042678444.1 and WP_042683010.1 and WP_042683197.1.
- H+ [extracellular space] + L-Tryptophan [extracellular space] ⇌ H+ [cytosol] + L-Tryptophan [cytosol]. L tryptophan reversible transport via proton symport, encoded by WP_042683247.1.
- H+ [periplasm] + Tetradecanoate (n-C14:0) [periplasm] → H+ [cytosol] + Tetradecanoate (n-C14:0) [cytosol]. Tetradecanoate transport via proton symport, no gene assigned.
- H+ [extracellular space] + L-Valine [extracellular space] ⇌ H+ [cytosol] + L-Valine [cytosol]. L valine reversible transport via proton symport, encoded by WP_042678611.1 or WP_042683187.1.
- H+ [extracellular space] + Xanthine [extracellular space] → H+ [cytosol] + Xanthine [cytosol]. Xanthine transport in via proton symport, encoded by WP_042681319.1 or WP_042683279.1.
- ATP [cytosol] + Calcium [cytosol] + H2O [cytosol] → ADP [cytosol] + H+ [cytosol] + Phosphate [cytosol] + Calcium [extracellular space]. Calcium efflux  via ABC system (EC 3.6.3, 3.6.3.8), encoded by WP_042678929.1.
- Calcium [extracellular space] + Citrate [extracellular space] + H+ [extracellular space] → Calcium [cytosol] + Citrate [cytosol] + H+ [cytosol]. Citrate transport in via Ca complex, encoded by WP_042683462.1.